Vitamin B6 metabolism in Bacillus cereus ISP3191
Subsystem of AGORA2 Bacillus cereus ISP3191, a genome-scale metabolic model of Bacillus cereus ISP3191, version 2.01. It holds 8 reactions and 8 genes.

1. Pyridoxine biosynthesis glutamine amidotransferase (PLPS), EC 2.4.2.-
   Glyceraldehyde 3-phosphate + L-glutamine + D-ribulose 5-phosphate(2-) => L-glutamate + 3 H2O + H+ + phosphate + Pyridoxal 5-phosphate  (cytosol)
   Genes: IGW_RS24155 or IGW_RS24160

2. O-Phospho-4-hydroxy-L-threonine:2-oxoglutarate aminotransferase (OHPBAT), EC 2.6.1.52
   L-glutamate + 2-Oxo-3-hydroxy-4-phosphobutanoate <=> 2-Oxoglutarate + O-Phospho-4-hydroxy-L-threonine  (cytosol)
   Genes: 1053216.3.1665.peg

3. 4-Hydroxy-L-threonine synthase (4HTHRS), EC 4.2.3.1
   H2O + O-Phospho-4-hydroxy-L-threonine => 4-Hydroxy-L-threonine + phosphate  (cytosol)
   Genes: WP_000276457.1 or IGW_RS14770

4. Pyridoxamine Kinase (PYDAMK), EC 2.7.1.35
   ATP + Pyridoxamine => ADP + H+ + Pyridoxamine 5-phosphate  (cytosol)
   Genes: WP_000612669.1 or IGW_RS14765

5. Pyridoxamine 5-Phosphate Oxidase (PYAM5POr), EC 1.4.3.5
   H2O + O2 + Pyridoxamine 5-phosphate => Hydrogen peroxide + Ammonium + Pyridoxal 5-phosphate  (cytosol)
   Genes: IGW_RS01060

6. Pyridoxal Kinase (PYDXK), EC 2.7.1.35
   ATP + Pyridoxal => ADP + H+ + Pyridoxal 5-phosphate  (cytosol)
   Genes: WP_000612669.1 or IGW_RS14765

7. Pyridoxine Kinase (PYDXNK), EC 2.7.1.35
   ATP + Pyridoxine => ADP + H+ + Pyridoxine 5-phosphate  (cytosol)
   Genes: WP_000612669.1 or IGW_RS14765

8. pyridoxine 5-phosphate oxidase (anaerboic (PDX5PO2), EC 1.4.3.5
   NAD+ + Pyridoxine 5-phosphate => H+ + NADH + Pyridoxal 5-phosphate  (cytosol)

Genes: WP_000276457.1, IGW_RS14770, 1053216.3.1665.peg, IGW_RS24155, IGW_RS24160, IGW_RS01060, WP_000612669.1, IGW_RS14765